poly(3-O-beta-D-glucopyranosyl-N-acetylgalactosamine 1-phosphate) wall teichoic acid biosynthesis in an organism or community that the file does not name
Subsystem of GCF_000203855.3_ASM20385v3_genomic (zimmmermann-kogadeeva-group/GEMsembler), a genome-scale metabolic model of an organism or community that the file does not name. It holds 10 reactions and 45 genes.

1. ATP phosphohydrolase (protein-secreting) (rxn00062_c0), EC 7.6.2.2, 3.6.3.44
   H2O + ATP -> Phosphate + H+ + ADP  (cytosol)
   Genes: (NC_004567.2_2138630_2137137 or NC_004567.2_1967600_1966341) and NC_004567.2_2136117_2134726 and NC_004567.2_2137077_2136145 and NC_004567.2_707220_710027 and (NC_004567.2_3253970_3252870 or NC_004567.2_157079_158173 or NC_004567.2_686502_687260 or NC_004567.2_1218930_1219829 or NC_004567.2_685756_686493) and (NC_004567.2_1026509_1028152 or NC_004567.2_3269351_3271048 or NC_004567.2_3267799_3269331 or NC_004567.2_2159076_2157292 or NC_004567.2_2702723_2700963) and NC_004567.2_314290_315066 and (NC_004567.2_376442_378445 or NC_004567.2_1150248_1152122 or NC_004567.2_415370_416065 or NC_004567.2_2160887_2159166 or NC_004567.2_2540622_2541503 or NC_004567.2_1461425_1462546 or NC_004567.2_2704446_2702731 or NC_004567.2_663149_661638 or NC_004567.2_2573051_2571327 or NC_004567.2_2640946_2639405 or NC_004567.2_2228905_2227253 or NC_004567.2_152585_153862 or NC_004567.2_1692213_1690738 or NC_004567.2_656115_655372 or NC_004567.2_744895_745617 or NC_004567.2_811866_812600 or NC_004567.2_1345131_1345865 or NC_004567.2_684788_685657 or NC_004567.2_2254209_2252677 or NC_004567.2_2861735_2862466 or NC_004567.2_1589215_1588265 or NC_004567.2_2090003_2089380 or NC_004567.2_130876_129323 or NC_004567.2_336051_336761 or NC_004567.2_2574859_2573081 or NC_004567.2_2588419_2586842)
   KEGG R00086; MetaNetX MNXR96131

2. UDP-N-acetyl-D-glucosamine 2-epimerase (rxn00292_c0), EC 5.1.3.14
   H2O + UDP-N-acetylglucosamine -> UDP + N-Acetyl-D-mannosamine  (cytosol)
   Genes: NC_004567.2_1069694_1070797
   KEGG R00414; MetaNetX MNXR105025

3. UDP-N-acetyl-D-glucosamine 2-epimerase (rxn00297_c0), EC 5.1.3.14
   UDP-N-acetylglucosamine <-> UDP-N-acetyl-D-mannosamine  (cytosol)
   Genes: NC_004567.2_1069694_1070797
   MetaNetX MNXR105024

4. N-acetyl-D-mannosamine N-acetylmannosaminohydrolase (rxn01953_c0), EC 5.1.3.14
   H2O + UDP-N-acetyl-D-mannosamine -> UDP + N-Acetyl-D-mannosamine  (cytosol)
   Genes: NC_004567.2_1069694_1070797
   MetaNetX MNXR107680

5. UDP-N-acetyl-D-mannosamine:N-acetyl-beta-D-glucosaminyldiphosphoundecaprenol beta-1,4-N-acetylmannosaminyltransferase (rxn03852_c0), EC 2.4.1.187
   UDP-N-acetyl-D-mannosamine + Undecaprenyl diphospho N-acetyl-glucosamine <-> UDP + N-Acetyl-beta-D-mannosaminyl-1,4-N-acetyl-D- glucosaminyldiphosphoundecaprenol  (cytosol)
   Genes: NC_004567.2_520400_519687
   MetaNetX MNXR109685

6. CTP:sn-glycerol-3-phosphate cytidylyltransferase (rxn00621_c0), EC 2.7.7.39
   CTP + Glycerol-3-phosphate <-> PPi + CDPglycerol  (cytosol)
   KEGG R00856; MetaNetX MNXR99872

7. Teichoic acid (unsubstituted) export (rxn10194_c0), EC 7.5.2.4, 3.6.3.40
   Prenol-45n teichoic acid + Peptidoglycan polymer (n-1 subunits) <-> H+ + Undecaprenylphosphate + glycerol teichoic acid (n=45), linked, unsubstituted  (cytosol)
   Genes: NC_004567.2_314290_315066

8. UDP-N-acetyl-D-glucosamine:undecaprenyl-phosphate N-acetyl-D-glucosamine phosphotransferase (rxn08040_c0), EC 2.7.8.33
   UDP-N-acetylglucosamine + Undecaprenylphosphate <-> UMP + Undecaprenyl diphospho N-acetyl-glucosamine  (cytosol)
   Genes: NC_004567.2_669305_670363

9. Teichoic acid (glucose substituted) export (rxn10195_c0), EC 7.5.2.4, 3.6.3.40
   Prenol-45n teichoic acid-glucose substituted + Peptidoglycan polymer (n-1 subunits) <-> H+ + Undecaprenylphosphate + glycerol teichoic acid (n=45), linked, glucose substituted  (cytosol)
   Genes: NC_004567.2_314290_315066

10. Teichoic acid (D-alanine substituted) export (rxn10196_c0), EC 7.5.2.4, 3.6.3.40
   Peptidoglycan polymer (n-1 subunits) + Prenol-45n teichoic acid-alanine substituted <-> H+ + Undecaprenylphosphate + glycerol teichoic acid (n=45), linked, D-ala substituted  (cytosol)
   Genes: NC_004567.2_314290_315066